4-oxopentanoate degradation in an organism or community that the file does not name
Subsystem of filtered-Reactions.tbl (DriesClose/Validation-PaRMMoSaHN), a genome-scale metabolic model of an organism or community that the file does not name. It holds 28 reactions and 3 genes.

reaction | equation | compartment | EC | gene rule | PMID
rxn00598_c0: Succinyl-CoA:acetyl-CoA C-acyltransferase | CoA + 3-Oxoadipyl-CoA → Acetyl-CoA + Succinyl-CoA | cytosol | 2.3.1.9, 2.3.1.16 | EABAIN_08110 or EABAIN_09725 | -
rxn00676_c0: acetyl-CoA:propanoyl-CoA 2-C-acetyltransferase | Acetyl-CoA + Propionyl-CoA ⇌ CoA + 2-Methylacetoacetyl-CoA | cytosol | 2.3.1.9, 2.3.1.16 | EABAIN_08110 or EABAIN_09725 | -
rxn00874_c0: butanoyl-CoA:acetyl-CoA C-butanoyltransferase | Acetyl-CoA + Butyryl-CoA ⇌ CoA + 3-Oxohexanoyl-CoA | cytosol | 2.3.1.9, 2.3.1.16 | EABAIN_08110 or EABAIN_09725 | -
rxn12770_c0: (3R)-3-Hydroxyacyl-CoA:NADP+ oxidoreductase | H+ + NADPH + 3-Oxohexanoyl-CoA ⇌ NADP + (R)-Hydroxyhexanoyl-CoA | cytosol | 1.1.1.36 | EABAIN_04195 | -
rxn02680_c0: Octanoyl-CoA:acetyl-CoA C-acyltransferase | Acetyl-CoA + Octanoyl-CoA ⇌ CoA + 3-Oxodecanoyl-CoA | cytosol | 2.3.1.9, 2.3.1.16 | EABAIN_08110 or EABAIN_09725 | -
rxn12767_c0: (3R)-3-Hydroxyacyl-CoA:NADP+ oxidoreductase | H+ + NADPH + 3-Oxodecanoyl-CoA ⇌ NADP + (R)-Hydroxydecanoyl-CoA | cytosol | 1.1.1.36 | EABAIN_04195 | -
rxn02804_c0: myristoyl-CoA:acetylCoA C-myristoyltransferase | Acetyl-CoA + Myristoyl-CoA ⇌ CoA + 3-Oxopalmitoyl-CoA | cytosol | 2.3.1.9, 2.3.1.16 | EABAIN_08110 or EABAIN_09725 | -
rxn03243_c0: Decanoyl-CoA:acetyl-CoA C-acyltransferase | Acetyl-CoA + Decanoyl-CoA ⇌ CoA + 3-Oxododecanoyl-CoA | cytosol | 2.3.1.9, 2.3.1.16 | EABAIN_08110 or EABAIN_09725 | -
rxn12768_c0: (R)-Hydroxyacyl-CoA:NADP oxidoreductase | H+ + NADPH + 3-Oxododecanoyl-CoA ⇌ NADP + (R)-3-Hydroxydodecanoyl-CoA | cytosol | 1.1.1.36 | EABAIN_04195 | -
rxn03248_c0: Hexanoyl-CoA:acetyl-CoA C-acyltransferase | Acetyl-CoA + Hexanoyl-CoA ⇌ CoA + 3-Oxooctanoyl-CoA | cytosol | 2.3.1.9, 2.3.1.16 | EABAIN_08110 or EABAIN_09725 | -
rxn12771_c0: (3R)-3-Hydroxyacyl-CoA:NADP+ oxidoreductase | H+ + NADPH + 3-Oxooctanoyl-CoA ⇌ NADP + (R)-Hydroxyoctanoyl-CoA | cytosol | 1.1.1.36 | EABAIN_04195 | -
rxn03796_c0: rxn03796 | CoA + Benzoyl acetyl-CoA ⇌ H+ + Acetyl-CoA + Benzoyl-CoA | cytosol | 2.3.1.9, 2.3.1.16 | EABAIN_08110 or EABAIN_09725 | -
rxn05831_c0: Acyl-CoA:acetyl-CoA C-acyltransferase | Acetyl-CoA + Acyl-CoA ⇌ CoA + 3-Oxoacyl-CoA | cytosol | 2.3.1.9, 2.3.1.16 | EABAIN_08110 or EABAIN_09725 | -
rxn06038_c0: (3R)-3-Hydroxyacyl-CoA:NADP+ oxidoreductase | NADP + (R)-3-Hydroxyacyl-CoA ⇌ H+ + NADPH + 3-Oxoacyl-CoA | cytosol | 1.1.1.36 | EABAIN_04195 | -
rxn06510_c0: Lauroyl-CoA:acetyl-CoA C-acyltransferase | Acetyl-CoA + Lauroyl-CoA ⇌ CoA + 3-Oxotetradecanoyl-CoA | cytosol | 2.3.1.9, 2.3.1.16 | EABAIN_08110 or EABAIN_09725 | -
rxn12769_c0: (3R)-3-Hydroxyacyl-CoA:NADP+ oxidoreductase | H+ + NADPH + 3-Oxotetradecanoyl-CoA ⇌ NADP + (R)-3-hydroxytetradecanoyl-coa | cytosol | 1.1.1.36 | EABAIN_04195 | -
rxn07681_c0: rxn07681 | Acetyl-CoA + OPC6-CoA ⇌ CoA + 3-Oxo-OPC8-CoA | cytosol | 2.3.1.9, 2.3.1.16 | EABAIN_08110 or EABAIN_09725 | -
rxn07685_c0: rxn07685 | Acetyl-CoA + OPC4-CoA ⇌ CoA + 3-Oxo-OPC6-CoA | cytosol | 2.3.1.9, 2.3.1.16 | EABAIN_08110 or EABAIN_09725 | -
rxn07689_c0: rxn07689 | Acetyl-CoA + (+)-7-Isojasmonic acid CoA ⇌ CoA + 3-Oxo-OPC4-CoA | cytosol | 2.3.1.9, 2.3.1.16 | EABAIN_08110 or EABAIN_09725 | -
rxn07727_c0: rxn07727 | Acetyl-CoA + (4Z,7Z,10Z,13Z,16Z,19Z)-Docosahexaenoyl-CoA ⇌ CoA + (6Z,9Z,12Z,15Z,18Z,21Z)-3-Oxotetracosahexa-6,9,12,15,18,21-enoyl-CoA | cytosol | 2.3.1.9, 2.3.1.16 | EABAIN_08110 or EABAIN_09725 | -
rxn07743_c0: rxn07743 | Acetyl-CoA + (4Z,7Z,10Z,13Z,16Z)-Docosapentaenoyl-CoA ⇌ CoA + (6Z,9Z,12Z,15Z,18Z)-3-Oxotetracosapenta-6,9,12,15,18-enoyl-CoA | cytosol | 2.3.1.9, 2.3.1.16 | EABAIN_08110 or EABAIN_09725 | -
rxn07880_c0: 7-methyl-3-oxo-6-octenoyl-CoA:acetyl-CoA C-acyltransferase | CoA + 7-Methyl-3-oxo-6-octenoyl-CoA ⇌ Acetyl-CoA + 5-Methylhex-4-enoyl-CoA | cytosol | 2.3.1.9, 2.3.1.16 | EABAIN_08110 or EABAIN_09725 | -
rxn07884_c0: 3-methylcrotonyl-CoA:acetyl-CoA C-acyltransferase | CoA + 5-Methyl-3-oxo-4-hexenoyl-CoA ⇌ H+ + Acetyl-CoA + Dimethylacryloyl-CoA | cytosol | 2.3.1.9, 2.3.1.16 | EABAIN_08110 or EABAIN_09725 | -
rxn03288_c0: acetyl-CoA C-acyltransferase, putative / 3-ketoacyl-CoA thiolase, putative | CoA + 3alpha,7alpha-Dihydroxy-5beta-24-oxocholestanoyl-CoA → Propionyl-CoA + Chenodeoxyglycocholoyl-CoA | cytosol | 2.3.1.9, 2.3.1.16 | EABAIN_08110 or EABAIN_09725 | -
rxn08767_c0: 3-ketoacyl-CoA thiolase | CoA + 3-Oxostearoyl-CoA → H+ + Acetyl-CoA + Palmitoyl-CoA | cytosol | 2.3.1.9, 2.3.1.16 | EABAIN_08110 or EABAIN_09725 | -
rxn11381_c0: 3_Hydroxybutyryl_CoA_reductase | NAD + M_3_Hydroxybutyryl_CoA ⇌ 2 H+ + NADH + Acetoacetyl-CoA | cytosol | 1.1.1.36 | EABAIN_04195 | -
rxn01453_c0: (R)-3-Hydroxybutanoyl-CoA:NADP+ oxidoreductase | H+ + NADPH + Acetoacetyl-CoA → NADP + (R)-3-Hydroxybutanoyl-CoA | cytosol | 1.1.1.36 | EABAIN_04195 | -
rxn03861_c0: (S)-3-Hydroxybutanoyl-CoA:NADP+ oxidoreductase | 2 H+ + NADPH + Acetoacetyl-CoA → NADP + 3-Hydroxybutanoyl-CoA | cytosol | 1.1.1.36 | EABAIN_04195 | -